One subsystem of modelS_change4_glutamate_glutamine_130917_rev_GLUDxi_GLUDyi (tjasakumelj/gem_sco), a genome-scale metabolic model of Streptomyces coelicolor A3(2): 14 reactions and 16 genes.
The model file names no subsystems; reactions are grouped by the subsystem or pathway that their identifiers have in BiGG, VMH, KEGG or MetaCyc, so a group may be only a fragment of its pathway.

- Succinyl-CoA + L-Homoserine → CoA + O-Succinyl-L-homoserine in the cytoplasm. homoserine O-succinyltransferase (EC 2.3.1.46), no gene assigned.
- L-Cysteine + O-Succinyl-L-homoserine → H+ + Succinate + L-Cystathionine in the cytoplasm. O-succinylhomoserine lyase (L-cysteine) (EC 2.5.1.48), encoded by SCO1294 or SCO4958.
- H2O + L-Cystathionine → Ammonium + L-Cysteine + 2-Oxobutanoate in the cytoplasm. cystathionine g-lyase (EC 4.4.1.1), encoded by SCO3920.
- H2O + L-Cystathionine → Ammonium + Pyruvate + L-Homocysteine in the cytoplasm. cystathionine b-lyase (EC 4.4.1.8), encoded by SCO0435 or SCO0731.
- L-Serine + L-Homocysteine → H2O + L-Cystathionine in the cytoplasm. cystathionine beta-synthase (EC 4.2.1.22), encoded by SCO3077.
- S-Adenosyl-L-methionine + L-Homocysteine → H+ + S-Adenosyl-L-homocysteine + L-Methionine in the cytoplasm. homocysteine S-methyltransferase (EC 2.1.1, 2.1.1.10), encoded by SCO6137.
- H2O + ATP + L-Methionine → Diphosphate + Phosphate + S-Adenosyl-L-methionine in the cytoplasm. methionine adenosyltransferase (EC 2.5.1.6), encoded by SCO1476.
- Hydrogen peroxide + L-Methionine → H2O + L-Methionine Sulfoxide in the cytoplasm. methionine oxidation (spontaneous), spontaneous (no gene).
- Reduced thioredoxin + L-Methionine Sulfoxide → H2O + L-Methionine + Oxidized thioredoxin in the cytoplasm. L-methionine-S-oxide reductase (EC 1.8.4.13, 1.8.4.14), encoded by SCO4956 and (SCO0885 or SCO3889 or SCO5419 or SCO5438).
- Hydrogen peroxide + L-Methionine → H2O + L-methionine-R-sulfoxide in the cytoplasm. methionine oxidation 2 (spontaneous), spontaneous (no gene).
- Reduced thioredoxin + L-methionine-R-sulfoxide → H2O + L-Methionine + Oxidized thioredoxin in the cytoplasm. L-methionine-R-sulfoxide reductase (EC 1.8.4.14), encoded by SCO6061 and (SCO0885 or SCO3889 or SCO5419 or SCO5438).
- 5-Methyltetrahydrofolate + L-Homocysteine → H+ + 5,6,7,8-Tetrahydrofolate + L-Methionine in the cytoplasm. methionine synthase (EC 2.1.1.13), encoded by SCO1657.
- L-Homocysteine + 5-Methyltetrahydropteroyltri-L-glutamate → L-Methionine + Tetrahydropteroyltri-L-glutamate in the cytoplasm. 5-methyltetrahydropteroyltriglutamate-homocysteine S-methyltransferase (EC 2.1.1.14), encoded by SCO0985.
- Hydrogen sulfide + O-Succinyl-L-homoserine → H+ + Succinate + L-Homocysteine in the cytoplasm. O-succinylhomoserine lyase (H2S) (EC 2.5.1.-, 2.5.1.48), encoded by SCO1294 or SCO4958.

Genes: SCO3920, SCO3077, SCO0435, SCO0731, SCO6137, SCO1476, SCO1657, SCO4956, SCO0885, SCO3889, SCO5419, SCO5438, SCO6061, SCO0985, SCO1294, SCO4958

Subsystem: Methionine Metabolism